One subsystem of GCA_000024945.1 (dienerlab/2026_strain_course), a genome-scale metabolic model of an organism or community that the file does not name: 3 reactions and 2 genes.

1. ATP:L-glutamate 5-phosphotransferase, EC 2.7.2.11
   ATP + L-Glutamate ⇌ ADP + L-Glutamyl 5-phosphate  (cytosol)
   Genes: CP001820_1_814

2. L-glutamate-5-semialdehyde:NADP+ 5-oxidoreductase (phosphorylating), EC 1.2.1.41
   H+ + NADPH + L-Glutamyl 5-phosphate → Phosphate + NADP + L-Glutamate5-semialdehyde  (cytosol)
   Genes: CP001820_1_815

3. (S)-4-Amino-5-oxopentanoate:NADP+ 5-oxidoreductase, EC 1.2.1.41
   NADPH + L-Glutamyl 1-phosphate → Phosphate + NADP + L-Glutamate1-semialdehyde  (cytosol)
   Genes: CP001820_1_815

Genes: CP001820_1_814, CP001820_1_815

Subsystem: L-proline biosynthesis I